One subsystem of JX_bin_26_pep (JianfengLiu1/Biohydrogen_GEMs_iMeta), a genome-scale metabolic model of an organism or community that the file does not name: 7 reactions.
The model file names no subsystems; reactions are grouped by the subsystem or pathway that their identifiers have in BiGG, VMH, KEGG or MetaCyc, so a group may be only a fragment of its pathway.

- Two linked disacharide tetrapeptide and tripeptide murein units (uncrosslinked, middle of chain) → N-Acetyl-D-glucosamine(anhydrous)N-Acetylmuramyl-tripeptide + N-Acetyl-D-glucosamine(anhydrous)N-Acetylmuramyl-tetrapeptide in the periplasm. Murein lytic transglycosylase (murein4p3p) (periplasm), no gene assigned.
- N-Acetyl-D-glucosamine(anhydrous)N-Acetylmuramyl-tripeptide + H2O → L-alanine-D-glutamate-meso-2,6-diaminoheptanedioate + N-Acetyl-D-glucosamine(anhydrous)N-Acetylmuramic acid in the periplasm. N-Acetyl-D-glucosamine(anhydrous)N-Acetylmuramyl-tripeptide amidase (periplasm), no gene assigned.
- L-alanine-D-glutamate-meso-2,6-diaminoheptanedioate [periplasm] + ATP [cytosol] + H2O [cytosol] → L-alanine-D-glutamate-meso-2,6-diaminoheptanedioate [cytosol] + ADP [cytosol] + H+ [cytosol] + Phosphate [cytosol]. Tripeptide (LalaDgluMdap) transport via ABC system (periplasm), no gene assigned.
- L-alanine-D-glutamate-meso-2,6-diaminoheptanedioate + ATP + UDP-N-acetylmuramate → ADP + H+ + Phosphate + UDP-N-acetylmuramoyl-L-alanyl-D-gamma-glutamyl-meso-2,6-diaminopimelate in the cytosol. UDP-N-acetylmuramate:L-alanyl-gamma-D-glutamyl-meso-diaminopimelate ligase, no gene assigned.
- N-Acetyl-D-glucosamine(anhydrous)N-Acetylmuramyl-tetrapeptide + H2O → L-alanine-D-glutamate-meso-2,6-diaminoheptanedioate-D-alanine + N-Acetyl-D-glucosamine(anhydrous)N-Acetylmuramic acid in the periplasm. N-Acetyl-D-glucosamine(anhydrous)N-Acetylmuramyl-tetrapeptide amidase (periplasm), no gene assigned.
- L-alanine-D-glutamate-meso-2,6-diaminoheptanedioate-D-alanine [periplasm] + ATP [cytosol] + H2O [cytosol] → L-alanine-D-glutamate-meso-2,6-diaminoheptanedioate-D-alanine [cytosol] + ADP [cytosol] + H+ [cytosol] + Phosphate [cytosol]. Tetrapeptide (LalaDgluMdapDala) transport via ABC system (periplasm), no gene assigned.
- L-alanine-D-glutamate-meso-2,6-diaminoheptanedioate-D-alanine + H2O → L-alanine-D-glutamate-meso-2,6-diaminoheptanedioate + D-Alanine in the cytosol. Tetrapeptide L,D-carboxypeptidase, no gene assigned.

Subsystem: Murein Recycling